One subsystem of AGORA 1.03 Enterococcus faecalis V583, a genome-scale metabolic model of Enterococcus faecalis V583: 7 reactions and 10 genes.

1. galactose-6-phosphate isomerase
   6-Phospho-D-galactose <=> D-Tagatose 6-phosphate  (cytosol)
   Genes: 6666666.59017.peg.1763 or 6666666.59017.peg.1762

2. b-galactosidase, EC 3.2.1.108, 3.2.1.23
   Water + Lactose => D-Galactose + D-glucose  (cytosol)

3. Galactokinase
   ATP + D-Galactose => ADP + (2R,3R,4S,5R,6R)-3,4,5-trihydroxy-6-(hydroxymethyl)oxan-2-yl phosphate + proton  (cytosol)
   Genes: 6666666.59017.peg.1027

4. Galactose-1-Phosphate Uridylyltransferase, EC 2.7.7.10, 2.7.7.64
   (2R,3R,4S,5R,6R)-3,4,5-trihydroxy-6-(hydroxymethyl)oxan-2-yl phosphate + proton + UTP <=> Diphosphate + UDP-D-galactose(2-)  (cytosol)
   Genes: 6666666.59017.peg.1029 or 6666666.59017.peg.2653

5. UDPglucose 4-Epimerase, EC 5.1.3.2
   UDPglucose <=> UDP-D-galactose(2-)  (cytosol)
   Genes: 6666666.59017.peg.622 or 6666666.59017.peg.2654 or 6666666.59017.peg.1028 or 6666666.59017.peg.2079

6. UDPglucose-Hexose-1-Phosphate Uridylyltransferase, EC 2.7.7.12
   (2R,3R,4S,5R,6R)-3,4,5-trihydroxy-6-(hydroxymethyl)oxan-2-yl phosphate + UDPglucose <=> D-Glucose 1-phosphate + UDP-D-galactose(2-)  (cytosol)

7. UTP-Glucose-1-Phosphate Uridylyltransferase
   D-Glucose 1-phosphate + proton + UTP <=> Diphosphate + UDPglucose  (cytosol)
   Genes: 6666666.59017.peg.1678

Subsystem: Galactose metabolism